Glyoxylate and dicarboxylate metabolism - Rhodococcus sp. DK176
KEGG pathway rhde00630
Organism: Rhodococcus sp. DK176
Genes are placed on KEGG's reference pathway by orthology. The organism may not use every step.
Only part of this genome's gene assignments is listed here.
Class: Metabolism > Carbohydrate metabolism

Reactions:
  Propanoyl-CoA => (S)-Methylmalonyl-CoA. ATP + Propanoyl-CoA + HCO3- <=> ADP + Orthophosphate + (S)-Methylmalonyl-CoA (R01859, EC 6.4.1.3). Catalysed by acetyl-CoA/propionyl-CoA carboxylase carboxyl transferase subunit: PSR88_06095.
  (R)-Methylmalonyl-CoA <=> Succinyl-CoA (R00833, EC 5.4.99.2). Catalysed by methylmalonyl-CoA mutase: mutA (PSR88_36510), scpA (PSR88_36515).
  Glycine => Ammonia. Glycine + Tetrahydrofolate + NAD+ <=> 5,10-Methylenetetrahydrofolate + Ammonia + CO2 + NADH + H+ (R01221, EC 1.4.1.27). Catalysed by dihydrolipoyl dehydrogenase: lpdA (PSR88_10805), lpdA (PSR88_15050), lpdA (PSR88_16890), lpdA (PSR88_17180), lpdA (PSR88_26810); glycine cleavage system T protein (aminomethyltransferase): gcvT (PSR88_05820), gcvT (PSR88_15065).
  Isocitrate => Glyoxylate. Isocitrate <=> Succinate + Glyoxylate (R00479, EC 4.1.3.1). Catalysed by isocitrate/methylisocitrate lyase: aceA (PSR88_10715).
  2-Oxoglutarate + Glyoxylate => 2-Hydroxy-3-oxoadipate. 2-Hydroxy-3-oxoadipate + CO2 <=> 2-Oxoglutarate + Glyoxylate (R00474, EC 2.2.1.5). Catalysed by multifunctional 2-oxoglutarate metabolism enzyme: PSR88_30505.
  Hydroxypyruvate <=> 2-Hydroxy-3-oxopropanoate (R01394, EC 5.3.1.22). Catalysed by hydroxypyruvate isomerase: PSR88_12975.
  N-Formylderivatives => Formate. Formamide + H2O <=> Formate + Ammonia (R00524, EC 3.5.1.49). Catalysed by formamidase: fmdA (PSR88_10725).
  N-Formylderivatives => Formate. 10-Formyltetrahydrofolate + H2O <=> Formate + Tetrahydrofolate (R00944, EC 3.5.1.10). Catalysed by formyltetrahydrofolate deformylase: purU (PSR88_09170), purU (PSR88_10585).

Modules complete in this genome:
  Glyoxylate cycle (M00012)
